Paracoccus_MinimalMedia_sMMO (Riemer1818/cattlelyst_models_2021): Porphyrin and chlorophyll metabolism
Organism: Paracoccus denitrificans
40 reactions and 23 genes.
The model file names no subsystems; reactions are grouped by the subsystem or pathway that their identifiers have in BiGG, VMH, KEGG or MetaCyc, so a group may be only a fragment of its pathway.

- 4 H+ + UroporphyrinogenI <-> 4 CO2 + CoproporphyrinogenI in the cytosol_0. Uroporphyrinogen I carboxy-lyase (EC 4.1.1.37), encoded by fig|266.10.peg.3210.
- 2 5-Aminolevulinate -> 2 H2O + H+ + Porphobilinogen in the cytosol_0. 5 aminolevulinate hydro lyase adding 5 aminolevulinate and cyclizing porphobilinogen forming (EC 4.2.1.24), encoded by fig|266.10.peg.3819.
- H2O + 4 Porphobilinogen -> 4 NH3 + Hydroxymethylbilane in the cytosol_0. porphobilinogen 4 2 carboxyethyl 3 carboxymethylpyrrol 2 ylmethyltransferase hydrolysing (EC 2.5.1.61, 4.3.1.8), encoded by fig|266.10.peg.3209.
- Hydroxymethylbilane <-> H2O + UroporphyrinogenIII in the cytosol_0. Hydroxymethylbilane hydro-lyase(cyclizing) (EC 4.2.1.75), encoded by fig|266.10.peg.2728 or fig|266.10.peg.1893.
- 4 H+ + UroporphyrinogenIII <-> 4 CO2 + CoproporphyrinogenIII in the cytosol_0. Uroporphyrinogen-III carboxy-lyase (EC 4.1.1.37), encoded by fig|266.10.peg.3210.
- 2 S-Adenosyl-L-methionine + CoproporphyrinogenIII <-> 2 CO2 + 2 L-Methionine + ProtoporphyrinogenIX + 2 5'-Deoxyadenosine in the cytosol_0. coproporphyrinogen III S adenosyl L methionine oxidoreductasedecarboxylating (EC 1.3.98.3, 1.3.99.22), encoded by fig|266.10.peg.1497.
- O2 + 2 H+ + CoproporphyrinogenIII <-> 2 H2O + 2 CO2 + ProtoporphyrinogenIX in the cytosol_0. Coproporphyrinogen:oxygen oxidoreductase(decarboxylating) (EC 1.3.3.3), encoded by fig|266.10.peg.1597.
- 3 O2 + 2 ProtoporphyrinogenIX -> 6 H2O + 2 Protoporphyrin in the cytosol_0. Protoporphyrinogen-IX:oxygen oxidoreductase (EC 1.3.3.4), encoded by unknown gene.
- Protoporphyrin + Fe2+ <-> Heme + 2 H+ in the cytosol_0. protoheme ferro lyase protoporphyrin forming (EC 4.99.1.1), encoded by fig|266.10.peg.2297.
- 2 H+ + Cobalt-precorrin 8 <-> Cobyrinate in the cytosol_0. precorrin-8X methylmutase (EC 5.4.1.2, 5.4.99.60), encoded by fig|266.10.peg.3579.
- H2O + Cobalt-precorrin 5 <-> Acetaldehyde + Cobalt-precorrin 5B in the cytosol_0. cobalt precorrin 5A acylhydrolase (EC 3.7.1.12), encoded by fig|266.10.peg.1150.
- ATP + H+ + Cobinamide <-> Triphosphate + Adenosyl cobinamide in the cytosol_0. ATP:cobinamide Cobeta-adenosyltransferase (EC 2.5.1.17), encoded by fig|266.10.peg.2353.
- ATP + H+ + Cob(I)yrinate diamide <-> Triphosphate + Adenosyl cobyrinate diamide in the cytosol_0. ATP:cob(I)yrinic acid-a,c-diamide Cobeta-adenosyltransferase (EC 2.5.1.17), encoded by fig|266.10.peg.2353.
- 4 H2O + 4 ATP + 4 L-Glutamine + Adenosyl cobyrinate diamide <-> 4 ADP + 4 Phosphate + 4 L-Glutamate + 4 H+ + Adenosylcobyric acid in the cytosol_0. adenosylcobyric acid synthase (glutamine-hydrolysing) (EC 6.3.5.10), encoded by fig|266.10.peg.2809.
- ATP + L-Glutamate + tRNA-Glu -> PPi + AMP + H+ + L-Glutamyl-tRNA-Glu in the cytosol_0. L-Glutamate:tRNA(Glu) ligase (AMP-forming) (EC 6.1.1.17, 6.1.1.24), encoded by fig|266.10.peg.2805.
- ATP + (R)-1-Aminopropan-2-yl phosphate + Adenosylcobyric acid <-> ADP + Phosphate + H+ + Adenosyl cobinamide phosphate in the cytosol_0. adenosylcobyric acid:(R)-1-aminopropan-2-yl phosphate ligase (EC 6.3.1.10), encoded by fig|266.10.peg.3208.
- ATP + Adenosyl cobinamide <-> ADP + H+ + Adenosyl cobinamide phosphate in the cytosol_0. Adenosyl cobinamide kinase (EC 2.7.1.156), encoded by fig|266.10.peg.1680.
- GTP + Adenosyl cobinamide phosphate <-> PPi + H+ + Adenosylcobinamide-GDP in the cytosol_0. Adenosyl cobinamide phosphate guanyltransferase (EC 2.7.7.62), encoded by fig|266.10.peg.1680.
- alpha-Ribazole + Adenosylcobinamide-GDP <-> H+ + GMP + Calomide in the cytosol_0. Adenosylcobalamin 5'-phosphate synthase (EC 2.7.8.26), encoded by fig|266.10.peg.1682.
- GTP + Adenosyl cobinamide <-> GDP + H+ + Adenosyl cobinamide phosphate in the cytosol_0. rxn04413 (EC 2.7.1.156), encoded by fig|266.10.peg.1680.
- 1-Aminopropan-2-ol + Adenosylcobyric acid -> H2O + Adenosyl cobinamide in the cytosol_0. adenosylcobinamide amidohydrolase (EC 3.5.1.90), encoded by fig|266.10.peg.4757. Closed in the default model.
- ATP + 1-Aminopropan-2-ol + Adenosylcobyric acid <-> ADP + Phosphate + H+ + Adenosyl cobinamide in the cytosol_0. adenosylcobyric acid:(R)-1-aminopropan-2-ol ligase (ADP-forming) (EC 6.3.1.10), encoded by fig|266.10.peg.3208.
- Nicotinate ribonucleotide + Dimethylbenzimidazole <-> H+ + Niacin + alpha-Ribazole 5'-phosphate in the cytosol_0. Nicotinate nucleotide dimethylbenzimidazole phospho D ribosyltransferase (EC 2.4.2.21), encoded by fig|266.10.peg.1681.
- H2O + alpha-Ribazole 5'-phosphate -> Phosphate + alpha-Ribazole in the cytosol_0. alpha-ribazole 5-phosphate phosphatase (EC 3.1.3.73), encoded by fig|266.10.peg.3207.
- NAD + Precorrin 2 -> Sirohydrochlorin + NADH + 2 H+ in the cytosol_0. S-Adenosyl-L-methionine:uroporphyrin-III C-methyltransferase (EC 1.3.1.76), encoded by unknown gene.
- Fe2+ + Sirohydrochlorin -> Siroheme + 2 H+ in the cytosol_0. S-Adenosyl-L-methionine:uroporphyrin-III C-methyltransferase (EC 4.99.1.4), encoded by unknown gene.
- 2 H2O + 4 fe3 -> O2 + 4 Fe2+ + 4 H+ in the cytosol_0. Fe(II):oxygen oxidoreductase (EC 1.16.3.1), encoded by unknown gene.
- S-Adenosyl-L-methionine + Precorrin 2 <-> Precorrin 3A + S-Adenosyl-homocysteine + H+ in the cytosol_0. S-Adenosyl-L-methionine:precorrin-4 C20-methyltransferase (EC 2.1.1.130), no gene assigned.
- S-Adenosyl-L-methionine + Precorrin 3B <-> Precorrin 4 + S-Adenosyl-homocysteine + 2 H+ in the cytosol_0. S-Adenosyl-L-methionine:precorrin-3B C17-methyltransferase (EC 2.1.1.131), no gene assigned.
- S-Adenosyl-L-methionine + Precorrin 4 <-> Precorrin 5 + S-Adenosyl-homocysteine + H+ in the cytosol_0. S-adenosyl-L-methionine:precorrin-4 C11 methyltransferase (EC 2.1.1.133), no gene assigned.
- H2O + S-Adenosyl-L-methionine + Precorrin 5 <-> Precorrin 6A + S-Adenosyl-homocysteine + Acetate + 2 H+ in the cytosol_0. precorrin-6A synthase (deacetylating) (EC 2.1.1.152), no gene assigned.
- S-Adenosyl-L-methionine + Precorrin 6B <-> CO2 + 2 S-Adenosyl-homocysteine + 2 H+ + Precorrin 8 in the cytosol_0. S-Adenosyl-L-methionine:1-precorrin-6Y C5,15-methyltransferase (C-12-decarboxylating) (EC 2.1.1.132), no gene assigned.
- 3 H+ + Precorrin 8 <-> Hydrogenobyrinate in the cytosol_0. Precorrin 8X 11,12-methylmutase (EC 5.4.1.2, 5.4.99.61), encoded by fig|266.10.peg.3579.
- H2O + ATP + 2 L-Glutamine + Hydrogenobyrinate -> 2 ADP + 2 Phosphate + 2 L-Glutamate + 2 H+ + Hydrogenobyrinate diamide in the cytosol_0. S-Adenosyl-L-methionine:1-precorrin-6Y C5,15-methyltransferase (C-12-decarboxylating) (EC 6.3.5.9), no gene assigned.
- H2O + ATP + Co2+ + Hydrogenobyrinate diamide <-> ADP + Phosphate + 2 H+ + Cob(II)yrinate diamide in the cytosol_0. hydrogenobyrinic acid a c diamide cobalt cobalt ligase ADP forming (EC 6.6.1.2), encoded by fig|266.10.peg.4963 or fig|266.10.peg.4965.
- FMNH2 + 2 Cob(II)yrinate diamide <-> FMN + 3 H+ + 2 Cob(I)yrinate diamide in the cytosol_0. cob(II)yrinic acid-a,c-diamide:FMN oxidoreductase (EC 1.16.8.1), encoded by fig|266.10.peg.2355.
- Precorrin 6B + NADP <-> NADPH + 2 H+ + Precorrin 6A in the cytosol_0. precorrin-6Y:NADP+ oxidoreductase (EC 1.3.1.54), no gene assigned.
- NADH + O2 + 2 H+ + Precorrin 3A -> Precorrin 3B + H2O in the cytosol_0. precorrin-3A,NADH:oxygen oxidoreductase (20-hydroxylating) (EC 1.14.13.83), no gene assigned.
- ATP + L-Threonine -> ADP + H+ + L-Threonine phosphate in the cytosol_0. ATP:L-threonine O-phosphotransferase (EC 2.7.1.-, 2.7.1.177), no gene assigned.
- H+ + L-Threonine phosphate -> CO2 + (R)-1-Aminopropan-2-yl phosphate in the cytosol_0. L-threonine-O-3-phosphate carboxy-lyase (EC 4.1.1.81), encoded by fig|266.10.peg.4974.

Genes: fig|266.10.peg.3210, fig|266.10.peg.3208, fig|266.10.peg.3209, fig|266.10.peg.2728, fig|266.10.peg.1893, fig|266.10.peg.2353, fig|266.10.peg.2805, fig|266.10.peg.3819, fig|266.10.peg.4974, fig|266.10.peg.1680, fig|266.10.peg.2809, fig|266.10.peg.3579, fig|266.10.peg.1497, fig|266.10.peg.1150, fig|266.10.peg.4963, fig|266.10.peg.4965, fig|266.10.peg.2355, fig|266.10.peg.3207, fig|266.10.peg.1597, fig|266.10.peg.1682, fig|266.10.peg.4757, fig|266.10.peg.1681, fig|266.10.peg.2297